One subsystem of C_beijerinckii_13821 (DriesClose/Validation-PaRMMoSaHN), a genome-scale metabolic model of an organism or community that the file does not name: 28 reactions and 19 genes.

- L-Malate <=> H2O + Fumarate in the cytosol. (S)-malate hydro-lyase (fumarate-forming) (EC 4.2.1.2), encoded by EGBHEG_02865 or EGBHEG_15415 or EGBHEG_15620.
- Fumarate + Menaquinol 8 => Succinate + Menaquinone 8 in the cytosol. fumarate reductase (EC 1.3.5.4), encoded by (EGBHEG_01485 or EGBHEG_01490) and EGBHEG_10445 and (EGBHEG_12410 or EGBHEG_13020) and EGBHEG_17090.
- ATP + CoA + Succinate <=> Phosphate + ADP + Succinyl-CoA in the cytosol. Succinate:CoA ligase (ADP-forming) (EC 6.2.1.5), encoded by EGBHEG_04455.
- H+ + CO2 + Succinyl-CoA + 2 Reducedferredoxin <=> 2-Oxoglutarate + CoA + 2 Oxidizedferredoxin in the cytosol. 2-oxoglutarate synthase (EC 1.2.7.3, 1.2.7.9), encoded by EGBHEG_11090 and EGBHEG_11095.
- H+ + CO2 + Acetyl-CoA + 2 Reducedferredoxin <=> Pyruvate + CoA + 2 Oxidizedferredoxin in the cytosol. pyruvate ferredoxin oxidoreductase (EC 1.2.7.1, 1.2.7.2), encoded by EGBHEG_20805.
- Pyruvate + ATP + H2CO3 => Phosphate + H+ + ADP + Oxaloacetate in the cytosol. Pyruvate:carbon-dioxide ligase (ADP-forming) (EC 6.4.1.1), encoded by EGBHEG_06090.
- 2 H+ + Pyruvate + CoA + FMN => CO2 + Acetyl-CoA + FMNH2 in the cytosol. PDH2 (EC 1.2.7.1, 1.2.7.2), encoded by EGBHEG_20805.
- CoA + 2-Oxobutyrate + 2 Oxidizedferredoxin => H+ + CO2 + Propionyl-CoA + 2 Reducedferredoxin in the cytosol. 2-oxobutanoate:ferredoxin 2-oxidoreductase (CoA-propionylating) (EC 1.2.7.1, 1.2.7.2), encoded by EGBHEG_01145 or EGBHEG_12370 or EGBHEG_13010.
- Succinate + Ubiquinone-8 => Fumarate + Ubiquinol-8 in the cytosol. fumarate reductase complex (i.e. FRD, involved in anaerobic respiration, repressed in aerobic respiration) (EC 1.3.5.1), encoded by EGBHEG_17090.
- Fumarate + 2-Demethylmenaquinol 8 => Succinate + 2-Demethylmenaquinone 8 in the cytosol. fumarate reductase (EC 1.3.5.4), encoded by (EGBHEG_01485 or EGBHEG_01490) and EGBHEG_10445 and (EGBHEG_12410 or EGBHEG_13020) and EGBHEG_17090.
- Succinate + Ubiquinone-6 => Fumarate + Ubiquinol-6 in the cytosol. Succinic dehydrogenase (EC 1.3.5.1), encoded by EGBHEG_17090.
- Fumarate [cytosol] + mql7 [extracellular space] <=> Succinate [cytosol] + Menaquinone 7 [extracellular space]. succinate dehydrogenase (menaquinol 7:0 proton) (EC 1.3.5.4), encoded by (EGBHEG_01485 or EGBHEG_01490) and EGBHEG_10445 and (EGBHEG_12410 or EGBHEG_13020) and EGBHEG_17090.
- Fumarate [cytosol] + methymenaquinol 7 [extracellular space] => Succinate [cytosol] + methylmenaquinone 7 [extracellular space]. succinate dehydrogenase (methylmenaquinol 7: 0proton) (EC 1.3.5.4), encoded by (EGBHEG_01485 or EGBHEG_01490) and EGBHEG_10445 and (EGBHEG_12410 or EGBHEG_13020) and EGBHEG_17090.
- Citrate <=> Isocitrate in the cytosol. citrate hydroxymutase (EC 4.2.1.3, 4.2.1.4), encoded by EGBHEG_22805.
- NADP + Isocitrate => CO2 + 2-Oxoglutarate + NADPH in the cytosol. Isocitrate:NADP+ oxidoreductase (decarboxylating) (EC 1.1.1.42), encoded by EGBHEG_10395.
- NADP + Isocitrate <=> H+ + NADPH + Oxalosuccinate in the cytosol. Isocitrate:NADP+ oxidoreductase (decarboxylating) (EC 1.1.1.42), encoded by EGBHEG_10395.
- H+ + Oxalosuccinate => CO2 + 2-Oxoglutarate in the cytosol. oxalosuccinate carboxy-lyase (2-oxoglutarate-forming) (EC 1.1.1.42), encoded by EGBHEG_10395.
- NADP + D-threo-Isocitric acid <=> H+ + NADPH + Oxalosuccinate in the cytosol. Isocitrate:NADP+ oxidoreductase (EC 1.1.1.42), encoded by EGBHEG_10395.
- NADP + D-erythro-Isocitric acid <=> H+ + NADPH + Oxalosuccinate in the cytosol. Isocitrate:NADP+ oxidoreductase (EC 1.1.1.42), encoded by EGBHEG_10395.
- Isocitrate <=> H2O + cis-Aconitate in the cytosol. isocitrate hydro-lyase (cis-aconitate-forming) (EC 4.2.1.3, 4.2.1.4), encoded by EGBHEG_22805.
- Citrate <=> H2O + cis-Aconitate in the cytosol. citrate hydro-lyase (cis-aconitate-forming) (EC 4.2.1.3, 4.2.1.4), encoded by EGBHEG_22805.
- D-threo-Isocitric acid <=> H2O + cis-Aconitate in the cytosol. isocitrate hydro-lyase (cis-aconitate-forming) (EC 4.2.1.3, 4.2.1.4), encoded by EGBHEG_22805.
- D-erythro-Isocitric acid <=> H2O + cis-Aconitate in the cytosol. isocitrate hydro-lyase (cis-aconitate-forming) (EC 4.2.1.3, 4.2.1.4), encoded by EGBHEG_22805.
- H+ + ATP + CoA + Itaconate <=> Phosphate + ADP + Itaconyl-CoA in the cytosol. Itaconate:CoA ligase (ADP-forming) (EC 6.2.1.5), encoded by EGBHEG_04455.
- Citrate <=> D-threo-Isocitric acid in the cytosol. citrate hydroxymutase (EC 4.2.1.3, 4.2.1.4), encoded by EGBHEG_22805.
- NADP + D-threo-Isocitric acid => CO2 + 2-Oxoglutarate + NADPH in the cytosol. Isocitrate:NADP+ oxidoreductase (decarboxylating) (EC 1.1.1.42), encoded by EGBHEG_10395.
- Citrate <=> D-erythro-Isocitric acid in the cytosol. citrate hydroxymutase (EC 4.2.1.3, 4.2.1.4), encoded by EGBHEG_22805.
- NADP + D-erythro-Isocitric acid => CO2 + 2-Oxoglutarate + NADPH in the cytosol. Isocitrate:NADP+ oxidoreductase (decarboxylating) (EC 1.1.1.42), encoded by EGBHEG_10395.

Subsystem: reductive TCA cycle I